1382926.3 (emmamglass/PATHGENN): Methane metabolism
Organism: Helicobacter pylori oki828
5 reactions and 5 genes.
The model file names no subsystems; reactions are grouped by the subsystem or pathway that their identifiers have in BiGG, VMH, KEGG or MetaCyc, so a group may be only a fragment of its pathway.
Identifiers like hpyh:HPOKI828_00995 are KEGG genes, often of other species, which seem to stand in for this genome's matching genes.

1. 5,10-methylenetetrahydromethanopterin:glycine hydroxymethyltransferase, EC 2.1.2.-, 2.1.2.1
   H4MPT + L-Serine ⇌ 5,10-Methylenetetrahydromethanopterin + H2O + Glycine  (cytosol)
   Genes: hpyh:HPOKI828_00995

2. Hydrogen:Coenzyme F420 Oxidoreductase, EC 1.12.98.1
   Coenzyme F420 + H2 + H+ ⇌ Reduced coenzyme F420  (cytosol)
   Genes: mvo:Mvol_0588

3. Formate dehydrogenase (NADP+), EC 1.17.1.10, 1.2.1.43
   NADP + Formate → NADPH + CO2  (cytosol)
   Genes: des:DSOUD_3426

4. Fructose-Bisphosphate Aldolase, Putative, EC 4.1.2.13
   Glycerone-phosphate + Glyceraldehyde3-phosphate ⇌ D-fructose-1,6-bisphosphate  (cytosol)
   Genes: hpyh:HPOKI828_00950

5. Fructose-1,6-Bisphosphatase, Putative / D-Fructose-1,6-Bisphosphate 1-Phosphohydrolase, Putative / Fbpase, Putative, EC 3.1.3.11
   D-fructose-1,6-bisphosphate + H2O ⇌ Phosphate + D-fructose-6-phosphate  (cytosol)
   Genes: hpv:HPV225_1474